76857.9 (emmamglass/PATHGENN): Tyrosine metabolism
Organism: Fusobacterium polymorphum
3 reactions and 4 genes.
The model file names no subsystems; reactions are grouped by the subsystem or pathway that their identifiers have in BiGG, VMH, KEGG or MetaCyc, so a group may be only a fragment of its pathway.
The model names genes by KEGG entries, such as fhw:RN87_06240. These are probably homologs, not this organism's own genes.

1. 3,4-Dihydroxy-L-Phenylalanine:Oxygen 4,5-Oxidoreductase (Recyclizing) (rxn01494_c), EC 1.13.11.-, 1.13.11.29
   L-Dopa + O2 => 4-(L-Alanin-3-yl)-2-hydroxy-cis,cis-muconate 6-semialdehyde + H+  (cytosol)
   Genes: fhw:RN87_06240

2. L-Tyrosine Phenol-Lyase (Deaminating; Pyruvate-Forming) (rxn00521_c), EC 4.1.99.2
   H2O + L-Tyrosine => Phenol + NH3 + Pyruvate  (cytosol)
   Genes: fhw:RN87_05525 or fhw:RN87_01430

3. 3,4-Dihydroxyphenylglycolaldehyde Reductase (rxn38318_c), EC 1.1.1.1
   3,4-Dihydroxymandelaldehyde + NADH + H+ <=> 3,4-Dihydroxyphenylethyleneglycol + NAD  (cytosol)
   Genes: thl:TEH_10190

Genes: fhw:RN87_06240, fhw:RN87_05525, fhw:RN87_01430, thl:TEH_10190